HOT1A3_DRAM_genome_annotated_EC_2023_05_03_10_00_30_nogap_model_SEED_model (wosnat/HOT1A3-model): Reactions with no subsystem
Organism: an organism or community that the file does not name
11 reactions and 4 genes.

reaction | equation | compartment | EC | gene rule | PMID
rxn00558_c0: D glucose 6 phosphate aldose ketose isomerase | D-glucose-6-phosphate -> D-fructose-6-phosphate | cytosol_0 | 5.3.1.9 | unknown gene | -
rxn05938_c0: pyruvate ferredoxin oxidoreductase | Pyruvate + Oxidizedferredoxin + CoA -> CO2 + Reducedferredoxin + H+ + Acetyl-CoA | cytosol_0 | 1.2.7.1 | unknown gene | -
rxn00106_c0: Triphosphate phosphohydrolase | H2O + Triphosphate -> Phosphate + PPi + 2 H+ | cytosol_0 | 3.6.1.1, 3.6.1.25 | ACZ81_RS02790 | -
rxn05086_c0: 6-(2-Amino-2-carboxyethyl)-7,8-dioxo-7,8-dihydroquinoline-2,4- | 3 O2 + 6-(2-Amino-2-carboxyethyl)-7,8-dioxo-7,8-dihydroquinoline-2,4- dicarboxylate -> 2 H2O + 2 H2O2 + H+ + Pyrroloquinoline-quinone | cytosol_0 | 1.3.3.11 | ACZ81_RS15935 | -
rxn04132_c0: rxn04132 | H2O + 5-Hydroxyisourate -> CO2 + H+ + (R)-Allantoin | cytosol_0 | - | unknown gene | -
rxn07439_c0: L methionine thioredoxin disulfide S oxidoreductase L methionine R S oxide forming | H2O + L-Methionine + trdox <-> trdrd + L-Methionine (R)-S-oxide | cytosol_0 | 1.8.4.14 | ACZ81_RS10190 | -
rxn09991_c0: 3 phytase extracellular | H2O + Phytate -> Phosphate + H+ + Inositol 1,3,4,5,6-pentakisphosphate | cytosol_0 | 3.1.3.62, 3.1.3.8 | ACZ81_RS05745 | -
rxn04133_c0: rxn04133 | H2O + 5-Hydroxyisourate -> CO2 + H+ + Allantoin | cytosol_0 | - | unknown gene | -
rxn23589_c0: RXN-13329 | NH3 + Glyoxalate -> H2O + Iminoglycine | cytosol_0 | - | unknown gene | -
rxn08502_e0: enterobactin Fe(III) binding (spontaneous) | Enterobactin + fe3 -> Fe-enterochlin | extracellular_0 | - | unknown gene | -
bio1: GramNegativeBiomass auto biomass | 0.00280616 Co2+ + RNA transcription + 0.00280616 fe3 + 0.00280616 Sulfate + 0.184355 L-Proline + 0.00280616 TPP + 0.00280616 UDP-N-acetylglucosamine + 0.00280616 Tetrahydrofolate + 0.352233 L-Valine + 0.00280616 Ubiquinone-8 + 0.154519 L-Phenylalanine + 0.219088 L-Glutamine + 0.0841036 CTP + 0.00280616 2-Demethylmenaquinone 8 + 0.00280616 Mn2+ + 0.241799 L-Isoleucine + 0.285438 L-Lysine + 0.0177198 TTP + 0.0143233 dCTP + 0.200831 L-Asparagine + 0.219088 L-Glutamate + 0.50987 Glycine + 0.00280616 Cl- + 0.00280616 K+ + 0.00280616 Ca2+ + 0.00280616 Cu2+ + 0.211073 L-Threonine + 0.0143233 dGTP + 0.00280616 CoA + 0.120677 L-Tyrosine + 0.00280616 Calomide + 0.00280616 Zn2+ + 0.00280616 Pyridoxal phosphate + 0.0311453 Phosphatidylglycerol dioctadecanoyl + 0.246697 L-Arginine + 0.00280616 BIOT + 0.00280616 GSH + 40.1102 ATP + 0.00280616 5-Methyltetrahydrofolate + 0.00280616 Mg + 0.0250106 Bactoprenyl diphosphate + 0.00280616 Menaquinone 8 + 0.00280616 FMN + 0.0792636 L-Histidine + 0.0311453 phosphatidylethanolamine dioctadecanoyl + 0.200831 L-Aspartate + 0.427934 L-Alanine + 0.0250106 core oligosaccharide lipid A + 0.0472019 L-Tryptophan + 35.5403 H2O + 0.0311453 Stearoylcardiolipin (B. subtilis) + 0.00280616 FAD + 0.0761465 L-Cysteine + 0.135407 GTP + 0.00280616 S-Adenosyl-L-methionine + 0.0908319 UTP + 0.00280616 Heme + DNA replication + 0.00280616 Spermidine + 0.00280616 Riboflavin + 0.00280616 ACP + 0.179456 L-Serine + 0.00280616 Fe2+ + 0.127801 L-Methionine + 0.00280616 Putrescine + 0.00280616 NAD + 0.0250106 Peptidoglycan polymer (n subunits) + 0.00280616 NADP + 0.00280616 10-Formyltetrahydrofolate + 0.0177198 dATP + Protein biosynthesis + 0.00280616 Siroheme + 0.375389 L-Leucine -> Biomass + 0.00280616 Cobinamide + 0.00280616 apo-ACP + 0.484604 PPi + 0.0250106 Peptidoglycan polymer (n-1 subunits) + 40 H+ + 0.00280616 Dimethylbenzimidazole + 39.9972 Phosphate + 40 ADP | cytosol_0 | - | - | -

Genes: ACZ81_RS02790, ACZ81_RS15935, ACZ81_RS10190, ACZ81_RS05745